# Sulfur relay system - Microbulbifer sp. GL-2
KEGG pathway micz04122
Organism: Microbulbifer sp. GL-2 (Prokaryotes > Bacteria > other Gammaproteobacteria > Microbulbifer)
Projected from a reference pathway through KEGG orthologs, so not all of it need apply to this organism.
Class: Genetic Information Processing > Folding, sorting and degradation

Interactions and regulation (reference wiring, genes placed by orthology)
Key: -> activation, -| inhibition, => induced expression, =| repressed expression, --- binding, -+- dissociation, ..> indirect effect, -/- lost interaction, ... state change.
iscS -> GL2_33580 [TST]/GL2_11060 [TST]
iscS -> tusA_2
tusA_2 -> GL2_38950 [tusD]
GL2_38950 [tusD] -> GL2_38960 [tusC]; GL2_38980 [tusE]
GL2_38980 [tusE] -> mnmA (binding/association)
moaD -> moaE
dsrH -> GL2_38960 [tusC]
iscS -> thiI
thiI --- thiF
GL2_25820 [thiS] -> thiF

Genes
iscS (GL2_03870): cysteine desulfurase IscS [K04487; EC 2.8.1.7]
GL2_33580: thiosulfate sulfurtransferase [K01011; EC 2.8.1.1, 2.8.1.2]
GL2_11060: hypothetical protein [K01011; EC 2.8.1.1, 2.8.1.2]
tusA_2 (GL2_28290): sulfurtransferase TusD [K04085; EC 2.8.1.-]
dsrH (GL2_38970): multidrug MFS transporter [K07237]
GL2_38960: sulfurtransferase TusC [K07236]
GL2_38950: sulfurtransferase TusD [K07235; EC 2.8.1.-]
GL2_38980: sulfurtransferase [K11179; EC 2.8.1.-]
mnmA (GL2_37770): tRNA-specific 2-thiouridylase MnmA [K00566; EC 2.8.1.13]
moaE (GL2_11870): molybdopterin guanine dinucleotide biosynthesis protein MoaE [K03635; EC 2.8.1.12]
moaA (GL2_11920): cyclic pyranopterin monophosphate synthase [K03639; EC 4.1.99.22]
moaD (GL2_11880): molybdopterin synthase sulfur carrier subunit [K03636]
moaC (GL2_11890): cyclic pyranopterin monophosphate synthase accessory protein [K03637; EC 4.6.1.17]
moaB2 (GL2_11900): molybdenum cofactor biosynthesis protein B [K03638; EC 2.7.7.75]
thiI (GL2_16060): tRNA sulfurtransferase [K03151; EC 2.8.1.4]
GL2_25820: hypothetical protein [K03154]
thiF (GL2_25850): molybdopterin biosynthesis protein MoeB [K03148; EC 2.7.7.73]
